One subsystem of The Consensus Genome-Scale Metabolic Model of Yeast (hongzhonglu/digital_cell_course), a genome-scale metabolic model of Saccharomyces cerevisiae S288C: 4 reactions and 1 gene.

1. 4PP-IP5 pyrophosphorylation to 4,5-PP2-IP4, EC 2.7.4.21
   4-diphospho-1D-myo-inositol pentakisphosphate + ATP + H+ → 4,5-bis(diphospho)-1D-myo-inositol tetrakisphosphate + ADP  (cytoplasm)
   Genes: KCS1 [YDR017C]
   Evidence: PMID 17412958
   Note: model.S(601,57) curated (PR #222) | model.S(610,57) curated (PR #222)

2. 5-diphosphoinositol-1,2,3,4,6-pentakisphosphate synthase, EC 2.7.4.21
   ATP + myo-inositol hexakisphosphate → 5-diphospho-1D-myo-inositol pentakisphosphate + ADP  (cytoplasm)
   Genes: KCS1 [YDR017C]
   Evidence: PMID 11956213
   Note: model.S(601,66) curated (PR #222)

3. 6PP-IP5 pyrophosphorylation to 5,6-PP2-IP4, EC 2.7.4.21
   6-diphospho-1D-myo-inositol pentakisphosphate + ATP + H+ → 5,6-bis(diphospho)-1D-myo-inositol tetrakisphosphate + ADP  (cytoplasm)
   Genes: KCS1 [YDR017C]
   Evidence: PMID 17412958
   Note: alternative MetaNetX ID MNXR112453 (PR #220) | alternative KEGG ID R08964 (PR #220) | model.S(601,76) curated (PR #222) | model.S(610,76) curated (PR #222)

4. diphosphoinositol-1,3,4,6-tetrakisphosphate synthase, EC 2.7.4.21
   ATP + 2 H+ + myo-inositol 1,3,4,5,6-pentakisphosphate + 2 phosphate → 5,6-bis(diphospho)-1D-myo-inositol tetrakisphosphate + ADP + 2 H2O  (cytoplasm)
   Genes: KCS1 [YDR017C]
   Evidence: PMID 11956213
   Note: model.S(601,315) curated (PR #222)

Subsystem: Phosphatidylinositol signaling system